Lactobacillus paracasei subsp. paracasei Lpp125 (Tjmoutinho/Lactobacillus): Nicotinate and nicotinamide metabolism
Organism: Lacticaseibacillus paracasei subsp. paracasei Lpp125
10 reactions and 9 genes.
The model file names no subsystems; reactions are grouped by the subsystem or pathway that their identifiers have in BiGG, VMH, KEGG or MetaCyc, so a group may be only a fragment of its pathway.

1. N-Ribosylnicotinamide:orthophosphate ribosyltransferase (rxn01646_c), EC 2.4.2.1
   Phosphate + N-Ribosylnicotinamide <-> H+ + Nicotinamide + Ribose 1-phosphate  (cytosol)
   Genes: 1256216_._3_._peg_._1906

2. Nicotinamide amidohydrolase (rxn00938_c), EC 3.5.1.19, 3.5.1.4
   H2O + Nicotinamide -> NH3 + Niacin  (cytosol)
   Genes: 1256216_._3_._peg_._707

3. Nicotinate D-ribonucleoside:orthophosphate ribosyltransferase (rxn01647_c), EC 2.4.2.1
   Phosphate + Nicotinate D-ribonucleoside <-> H+ + Niacin + Ribose 1-phosphate  (cytosol)
   Genes: 1256216_._3_._peg_._1906

4. Nicotinate D-ribonucleotide:diphosphate phosphoribosyltransferase (rxn01265_c), EC 2.4.2.11
   PPi + Nicotinate ribonucleotide <-> PRPP + Niacin  (cytosol)
   Genes: 1256216_._3_._peg_._291 or 1256216_._3_._peg_._706

5. Nicotinate-nucleotide:pyrophosphate phosphoribosyltransferase (carboxylating) (rxn02402_c), EC 2.4.2.19
   H+ + PRPP + Quinolinate -> CO2 + PPi + Nicotinate ribonucleotide  (cytosol)
   Genes: 1256216_._3_._peg_._1731

6. ATP:nicotinamide-nucleotide adenylyltransferase (rxn02155_c), EC 2.7.7.1, 2.7.7.18
   ATP + Nicotinate ribonucleotide <-> PPi + Deamido-NAD  (cytosol)
   Genes: 1256216_._3_._peg_._2168 or 1256216_._3_._peg_._2168

7. deamido-NAD+:ammonia ligase (AMP-forming) (rxn00138_c), EC 6.3.1.5, 6.3.5.1
   ATP + NH3 + Deamido-NAD -> NAD + PPi + AMP + 2 H+  (cytosol)
   Genes: 1256216_._3_._peg_._289

8. ATP:N-ribosylnicotinamide 5'-phosphotransferase (rxn01671_c), EC 2.7.1.22
   ATP + N-Ribosylnicotinamide <-> ADP + H+ + Nicotinamide ribonucleotide  (cytosol)
   Genes: 1256216_._3_._peg_._1502

9. ATP:nicotinamide-nucleotide adenylyltransferase (rxn00105_c), EC 2.7.7.1, 2.7.7.18
   ATP + Nicotinamide ribonucleotide <-> NAD + PPi  (cytosol)
   Genes: 1256216_._3_._peg_._2168

10. ATP:NAD+ 2'-phosphotransferase (rxn00077_c), EC 2.7.1.23
   ATP + NAD <-> NADP + ADP + H+  (cytosol)
   Genes: 1256216_._3_._peg_._1321